Transport, periplasmatic in Escherichia coli KTE220 (part 2 of 6)
Subsystem of AGORA2 Escherichia coli KTE220, a genome-scale metabolic model of Escherichia coli KTE220, version 2.01. It holds 1137 reactions.

175. L-alanyl-L-aspartate diffusion extracellular to periplasm (ALAASPtex)
   L-alanyl-L-aspartate [extracellular space] <-> L-alanyl-L-aspartate [periplasm]

176. L-alanyl-L-aspartate transport via ABC system, periplasmatic (ALAASPabcpp)
   L-alanyl-L-aspartate [periplasm] + ATP [cytosol] + H2O [cytosol] -> ADP [cytosol] + L-alanyl-L-aspartate [cytosol] + H+ [cytosol] + phosphate [cytosol]

177. L-alanyl-L-glutamine diffusion extracellular to periplasm (ALAGLNtex)
   L-alanyl-L-glutamine [extracellular space] <-> L-alanyl-L-glutamine [periplasm]

178. L-alanyl-L-glutamine transport via ABC system, periplasmatic (ALAGLNabcpp)
   L-alanyl-L-glutamine [periplasm] + ATP [cytosol] + H2O [cytosol] -> ADP [cytosol] + L-alanyl-L-glutamine [cytosol] + H+ [cytosol] + phosphate [cytosol]

179. L-alanyl-L-glutamate diffusion extracellular to periplasm (ALAGLUtex)
   L-alanyl-L-glutamate [extracellular space] <-> L-alanyl-L-glutamate [periplasm]

180. L-alanyl-L-glutamate transport via ABC system, periplasmatic (ALAGLUabcpp)
   L-alanyl-L-glutamate [periplasm] + ATP [cytosol] + H2O [cytosol] -> ADP [cytosol] + L-alanyl-L-glutamate [cytosol] + H+ [cytosol] + phosphate [cytosol]

181. L-alanylglycine diffusion extracellular to periplasm (ALAGLYtex)
   L-alanylglycine [extracellular space] <-> L-alanylglycine [periplasm]

182. L-alanylglycine transport via ABC system, periplasmatic (ALAGLYabcpp)
   L-alanylglycine [periplasm] + ATP [cytosol] + H2O [cytosol] -> ADP [cytosol] + L-alanylglycine [cytosol] + H+ [cytosol] + phosphate [cytosol]

183. L-alanyl-L-histidine diffusion extracellular to periplasm (ALAHIStex)
   L-alanyl-L-histidine [extracellular space] <-> L-alanyl-L-histidine [periplasm]

184. L-alanyl-L-histidine transport via ABC system, periplasmatic (ALAHISabcpp)
   L-alanyl-L-histidine [periplasm] + ATP [cytosol] + H2O [cytosol] -> ADP [cytosol] + L-alanyl-L-histidine [cytosol] + H+ [cytosol] + phosphate [cytosol]

185. L-alanyl-L-leucine diffusion extracellular to periplasm (ALALEUtex)
   L-alanyl-L-leucine [extracellular space] <-> L-alanyl-L-leucine [periplasm]

186. L-alanyl-L-leucine transport via ABC system, periplasmatic (ALALEUabcpp)
   L-alanyl-L-leucine [periplasm] + ATP [cytosol] + H2O [cytosol] -> ADP [cytosol] + L-alanyl-L-leucine [cytosol] + H+ [cytosol] + phosphate [cytosol]

187. L-alanyl-L-threonine diffusion extracellular to periplasm (ALATHRtex)
   L-alanyl-L-threonine [extracellular space] <-> L-alanyl-L-threonine [periplasm]

188. L-alanyl-L-threonine transport via ABC system, periplasmatic (ALATHRabcpp)
   L-alanyl-L-threonine [periplasm] + ATP [cytosol] + H2O [cytosol] -> ADP [cytosol] + L-alanyl-L-threonine [cytosol] + H+ [cytosol] + phosphate [cytosol]

189. D-alanine diffusion extracellular to periplasm (ALA_Dtex)
   D-alanine [extracellular space] <-> D-alanine [periplasm]

190. D-Alanine Transport via Proton Symport, periplasmatic (DALAt2rpp)
   D-alanine [periplasm] + H+ [periplasm] <-> D-alanine [cytosol] + H+ [cytosol]

191. L-alanine diffusion extracellular to periplasm (ALA_Ltex)
   L-alanine [extracellular space] <-> L-alanine [periplasm]

192. Transport of Alanine via Pat4, periplasmatic (ALAPAT4tepp)
   L-alanine [periplasm] <-> L-alanine [cytosol]

193. L-alanine transport in via proton symport, periplasmatic (ALAt2pp)
   L-alanine [periplasm] + H+ [periplasm] -> L-alanine [cytosol] + H+ [cytosol]

194. Allantoin diffusion extracellular to periplasm (ALLTNtex)
   Allantoin [extracellular space] <-> Allantoin [periplasm]

195. Allatoin transport in via proton symport, periplasmatic (ALLTNt2rpp)
   Allantoin [periplasm] + H+ [periplasm] <-> Allantoin [cytosol] + H+ [cytosol]

196. 4-Hydroxyalprazolam Glucuronide diffusion extracellular to periplasm (ALPZ_4OH_GLCtex)
   4-Hydroxyalprazolam Glucuronide [extracellular space] <-> 4-Hydroxyalprazolam Glucuronide [periplasm]

197. Glucuronate transport in via proton symport 4-Hydroxyalprazolam Glucuronide, periplasmatic (ALPZ_4OH_GLCt2pp)
   4-Hydroxyalprazolam Glucuronide [periplasm] + H+ [periplasm] -> 4-Hydroxyalprazolam Glucuronide [cytosol] + H+ [cytosol]

198. beta-glucuronidase reaction product export 4-Hydroxyalprazolam, periplasmatic (ALPZ_4OHtepp)
   4-Hydroxyalprazolam [cytosol] -> 4-Hydroxyalprazolam [periplasm]

199. 4-Hydroxyalprazolam diffusion extracellular to periplasm (ALPZ_4OHtex)
   4-Hydroxyalprazolam [extracellular space] <-> 4-Hydroxyalprazolam [periplasm]

200. Alpha-Hydroxyalprazolam Glucuronide diffusion extracellular to periplasm (ALPZ_AOH_GLCtex)
   Alpha-Hydroxyalprazolam Glucuronide [extracellular space] <-> Alpha-Hydroxyalprazolam Glucuronide [periplasm]

201. Glucuronate transport in via proton symport Alpha-Hydroxyalprazolam Glucuronide, periplasmatic (ALPZ_AOH_GLCt2pp)
   Alpha-Hydroxyalprazolam Glucuronide [periplasm] + H+ [periplasm] -> Alpha-Hydroxyalprazolam Glucuronide [cytosol] + H+ [cytosol]

202. beta-glucuronidase reaction product export Alpha-Hydroxyalprazolam, periplasmatic (ALPZ_AOHtepp)
   Alpha-Hydroxyalprazolam [cytosol] -> Alpha-Hydroxyalprazolam [periplasm]

203. Alpha-Hydroxyalprazolam diffusion extracellular to periplasm (ALPZ_AOHtex)
   Alpha-Hydroxyalprazolam [extracellular space] <-> Alpha-Hydroxyalprazolam [periplasm]

204. Desmethylalfentanil Glucuronide (AM14 Glucuronide) diffusion extracellular to periplasm (AM14_GLCtex)
   Desmethylalfentanil Glucuronide (AM14 Glucuronide) [extracellular space] <-> Desmethylalfentanil Glucuronide (AM14 Glucuronide) [periplasm]

205. Glucuronate transport in via proton symport Desmethylalfentanil Glucuronide (AM14 Glucuronide), periplasmatic (AM14_GLCt2pp)
   Desmethylalfentanil Glucuronide (AM14 Glucuronide) [periplasm] + H+ [periplasm] -> Desmethylalfentanil Glucuronide (AM14 Glucuronide) [cytosol] + H+ [cytosol]

206. beta-glucuronidase reaction product export Desmethylalfentanil (AM14), periplasmatic (AM14tepp)
   Desmethylalfentanil (AM14) [cytosol] -> Desmethylalfentanil (AM14) [periplasm]

207. Desmethylalfentanil (AM14) diffusion extracellular to periplasm (AM14tex)
   Desmethylalfentanil (AM14) [extracellular space] <-> Desmethylalfentanil (AM14) [periplasm]

208. beta-glucuronidase reaction product export AM1c (cyclosporine), periplasmatic (AM1CCStepp)
   AM1c (cyclosporine) [cytosol] -> AM1c (cyclosporine) [periplasm]

209. AM1c (cyclosporine) diffusion extracellular to periplasm (AM1CCStex)
   AM1c (cyclosporine) [extracellular space] <-> AM1c (cyclosporine) [periplasm]

210. AM1c-glucuronide (cyclosporine) diffusion extracellular to periplasm (AM1CGLCtex)
   AM1c-glucuronide (cyclosporine) [extracellular space] <-> AM1c-glucuronide (cyclosporine) [periplasm]

211. Glucuronate transport in via proton symport AM1c-glucuronide (cyclosporine), periplasmatic (AM1CGLCt2pp)
   AM1c-glucuronide (cyclosporine) [periplasm] + H+ [periplasm] -> AM1c-glucuronide (cyclosporine) [cytosol] + H+ [cytosol]

212. N-(4-Hydroxyphenyl)Propanamide Glucuronide (AM5 Glucuronide) diffusion extracellular to periplasm (AM5_GLCtex)
   N-(4-Hydroxyphenyl)Propanamide Glucuronide (AM5 Glucuronide) [extracellular space] <-> N-(4-Hydroxyphenyl)Propanamide Glucuronide (AM5 Glucuronide) [periplasm]

213. Glucuronate transport in via proton symport N-(4-Hydroxyphenyl)Propanamide Glucuronide (AM5 Glucuronide), periplasmatic (AM5_GLCt2pp)
   N-(4-Hydroxyphenyl)Propanamide Glucuronide (AM5 Glucuronide) [periplasm] + H+ [periplasm] -> N-(4-Hydroxyphenyl)Propanamide Glucuronide (AM5 Glucuronide) [cytosol] + H+ [cytosol]

214. beta-glucuronidase reaction product export N-(4-Hydroxyphenyl)Propanamide (AM5), periplasmatic (AM5tepp)
   N-(4-Hydroxyphenyl)Propanamide (AM5) [cytosol] -> N-(4-Hydroxyphenyl)Propanamide (AM5) [periplasm]

215. N-(4-Hydroxyphenyl)Propanamide (AM5) diffusion extracellular to periplasm (AM5tex)
   N-(4-Hydroxyphenyl)Propanamide (AM5) [extracellular space] <-> N-(4-Hydroxyphenyl)Propanamide (AM5) [periplasm]

216. Desmethylnoralfentanil Glucuronide (AM6 Glucuronide) diffusion extracellular to periplasm (AM6_GLCtex)
   Desmethylnoralfentanil Glucuronide (AM6 Glucuronide) [extracellular space] <-> Desmethylnoralfentanil Glucuronide (AM6 Glucuronide) [periplasm]

217. Glucuronate transport in via proton symport Desmethylnoralfentanil Glucuronide (AM6 Glucuronide), periplasmatic (AM6_GLCt2pp)
   Desmethylnoralfentanil Glucuronide (AM6 Glucuronide) [periplasm] + H+ [periplasm] -> Desmethylnoralfentanil Glucuronide (AM6 Glucuronide) [cytosol] + H+ [cytosol]

218. beta-glucuronidase reaction product export Desmethylnoralfentanil (AM6), periplasmatic (AM6tepp)
   Desmethylnoralfentanil (AM6) [cytosol] -> Desmethylnoralfentanil (AM6) [periplasm]

219. Desmethylnoralfentanil (AM6) diffusion extracellular to periplasm (AM6tex)
   Desmethylnoralfentanil (AM6) [extracellular space] <-> Desmethylnoralfentanil (AM6) [periplasm]

220. Carboxylamiodarone Glucuronide (M19) diffusion extracellular to periplasm (AMIO_C_GLCtex)
   Carboxylamiodarone Glucuronide (M19) [extracellular space] <-> Carboxylamiodarone Glucuronide (M19) [periplasm]

221. Glucuronate transport in via proton symport Carboxylamiodarone Glucuronide (M19), periplasmatic (AMIO_C_GLCt2pp)
   Carboxylamiodarone Glucuronide (M19) [periplasm] + H+ [periplasm] -> Carboxylamiodarone Glucuronide (M19) [cytosol] + H+ [cytosol]

222. beta-glucuronidase reaction product export Carboxylamiodarone (M12), periplasmatic (AMIO_Ctepp)
   Carboxylamiodarone (M12) [cytosol] -> Carboxylamiodarone (M12) [periplasm]

223. Carboxylamiodarone (M12) diffusion extracellular to periplasm (AMIO_Ctex)
   Carboxylamiodarone (M12) [extracellular space] <-> Carboxylamiodarone (M12) [periplasm]

224. Amiodarone Glucuronide (M16) diffusion extracellular to periplasm (AMIO_GLCtex)
   Amiodarone Glucuronide (M16) [extracellular space] <-> Amiodarone Glucuronide (M16) [periplasm]

225. Glucuronate transport in via proton symport Amiodarone Glucuronide (M16), periplasmatic (AMIO_GLCt2pp)
   Amiodarone Glucuronide (M16) [periplasm] + H+ [periplasm] -> Amiodarone Glucuronide (M16) [cytosol] + H+ [cytosol]

226. beta-glucuronidase reaction product export Amiodarone, periplasmatic (AMIOtepp)
   Amiodarone [cytosol] -> Amiodarone [periplasm]

227. Amiodarone diffusion extracellular to periplasm (AMIOtex)
   Amiodarone [extracellular space] <-> Amiodarone [periplasm]

228. Amantadine M6 Glucuronide diffusion extracellular to periplasm (AMNTD_M6_GLCtex)
   Amantadine M6 Glucuronide [extracellular space] <-> Amantadine M6 Glucuronide [periplasm]

229. Glucuronate transport in via proton symport Amantadine M6 Glucuronide, periplasmatic (AMNTD_M6_GLCt2pp)
   Amantadine M6 Glucuronide [periplasm] + H+ [periplasm] -> Amantadine M6 Glucuronide [cytosol] + H+ [cytosol]

230. beta-glucuronidase reaction product export Oxidation Product Of M3 M6, periplasmatic (AMNTD_M6tepp)
   Oxidation Product Of M3 M6 [cytosol] -> Oxidation Product Of M3 M6 [periplasm]

231. Oxidation Product Of M3 M6 diffusion extracellular to periplasm (AMNTD_M6tex)
   Oxidation Product Of M3 M6 [extracellular space] <-> Oxidation Product Of M3 M6 [periplasm]

232. 4-Aminobenzoylglycine Glucuronide diffusion extracellular to periplasm (AMN_B_GLY_GLCtex)
   4-Aminobenzoylglycine Glucuronide [extracellular space] <-> 4-Aminobenzoylglycine Glucuronide [periplasm]

233. Glucuronate transport in via proton symport 4-Aminobenzoylglycine Glucuronide, periplasmatic (AMN_B_GLY_GLCt2pp)
   4-Aminobenzoylglycine Glucuronide [periplasm] + H+ [periplasm] -> 4-Aminobenzoylglycine Glucuronide [cytosol] + H+ [cytosol]

234. beta-glucuronidase reaction product export 4-Aminobenzoylglycine, periplasmatic (AMN_B_GLYtepp)
   4-Aminobenzoylglycine [cytosol] -> 4-Aminobenzoylglycine [periplasm]

235. 4-Aminobenzoylglycine diffusion extracellular to periplasm (AMN_B_GLYtex)
   4-Aminobenzoylglycine [extracellular space] <-> 4-Aminobenzoylglycine [periplasm]

236. L-arabinose diffusion extracellular to periplasm (ARAB_Ltex)
   L-arabinose [extracellular space] <-> L-arabinose [periplasm]

237. L-arabinose transport via ABC system, periplasmatic (ARBabcpp), EC 3.6.3.17
   L-arabinose [periplasm] + ATP [cytosol] + H2O [cytosol] -> ADP [cytosol] + L-arabinose [cytosol] + H+ [cytosol] + phosphate [cytosol]

238. Arbutin diffusion extracellular to periplasm (ARBTtex)
   Arbutin [extracellular space] <-> Arbutin [periplasm]

239. arbutin transport via PEP:Pyr PTS, periplasmatic (ARBTptspp)
   Arbutin [periplasm] + Phosphoenolpyruvate [cytosol] -> Arbutin 6-phosphate [cytosol] + Pyruvate [cytosol]

240. L-arginine diffusion extracellular to periplasm (ARG_Ltex)
   L-arginine [extracellular space] <-> L-arginine [periplasm]

241. Y+Lat2 Utilized Transport, periplasmatic (r1667pp)
   L-arginine [periplasm] + Ornithine [cytosol] <-> L-arginine [cytosol] + Ornithine [periplasm]

242. Ornithine diffusion extracellular to periplasm (ORNtex)
   Ornithine [extracellular space] <-> Ornithine [periplasm]

243. putrescine/ornithine antiporter, periplasmatic (PTRCORNt7pp)
   Ornithine [cytosol] + Putrescine [periplasm] <-> Ornithine [periplasm] + Putrescine [cytosol]

244. putrescine excretion (cytosol to extracellular), periplasmatic (PTRCtex2pp)
   Putrescine [cytosol] -> Putrescine [periplasm]

245. Putrescine-ABC transport, periplasmatic (PTRCabcpp), EC 3.6.3.31
   ATP [cytosol] + H2O [cytosol] + Putrescine [periplasm] -> ADP [cytosol] + H+ [cytosol] + phosphate [cytosol] + Putrescine [cytosol]

246. putrescine transport in via proton symport, periplasmatic (PTRCt2pp)
   H+ [periplasm] + Putrescine [periplasm] -> H+ [cytosol] + Putrescine [cytosol]

247. Putrescine diffusion extracellular to periplasm (PTRCtex)
   Putrescine [extracellular space] <-> Putrescine [periplasm]

248. L-asparagine diffusion extracellular to periplasm (ASN_Ltex)
   L-asparagine [extracellular space] <-> L-asparagine [periplasm]

249. L-asparagine reversible transport via proton symport, periplasmatic (ASNt2rpp)
   L-asparagine [periplasm] + H+ [periplasm] <-> L-asparagine [cytosol] + H+ [cytosol]

250. L-aspartate diffusion extracellular to periplasm (ASP_Ltex)
   L-aspartate [extracellular space] <-> L-aspartate [periplasm]

251. L-aspartate transport via ABC system, periplasmatic (ASPabcpp), EC 3.6.3.21
   L-aspartate [periplasm] + ATP [cytosol] + H2O [cytosol] -> ADP [cytosol] + L-aspartate [cytosol] + H+ [cytosol] + phosphate [cytosol]

252. Aspartate transport via proton symport (2 H) irreversible, periplasmatic (ASPt2_2ipp)
   L-aspartate [periplasm] + 2 H+ [periplasm] -> L-aspartate [cytosol] + 2 H+ [cytosol]

253. L-asparate transport via proton symport (3 H), periplasmatic (ASPt2_3pp)
   L-aspartate [periplasm] + 3 H+ [periplasm] -> L-aspartate [cytosol] + 3 H+ [cytosol]

254. beta-glucuronidase reaction product export atorvastatin-acid, periplasmatic (ATVACIDtepp)
   atorvastatin-acid [cytosol] -> atorvastatin-acid [periplasm]

255. atorvastatin-acid diffusion extracellular to periplasm (ATVACIDtex)
   atorvastatin-acid [extracellular space] <-> atorvastatin-acid [periplasm]

256. atorvastatin-acyl-glucuronide / G2 diffusion extracellular to periplasm (ATVACYLGLUCtex)
   atorvastatin-acyl-glucuronide / G2 [extracellular space] <-> atorvastatin-acyl-glucuronide / G2 [periplasm]

257. Glucuronate transport in via proton symport atorvastatin-acyl-glucuronide / G2, periplasmatic (ATVACYLGLUCt2pp)
   atorvastatin-acyl-glucuronide / G2 [periplasm] + H+ [periplasm] -> atorvastatin-acyl-glucuronide / G2 [cytosol] + H+ [cytosol]

258. atorvastatin-ether-glucuronide -G1 diffusion extracellular to periplasm (ATVETHGLUCtex)
   atorvastatin-ether-glucuronide -G1 [extracellular space] <-> atorvastatin-ether-glucuronide -G1 [periplasm]

259. Glucuronate transport in via proton symport atorvastatin-ether-glucuronide -G1, periplasmatic (ATVETHGLUCt2pp)
   atorvastatin-ether-glucuronide -G1 [periplasm] + H+ [periplasm] -> atorvastatin-ether-glucuronide -G1 [cytosol] + H+ [cytosol]

260. atorvastatin-lactone-ether-glucuronide / G3 diffusion extracellular to periplasm (ATVLACGLUCtex)
   atorvastatin-lactone-ether-glucuronide / G3 [extracellular space] <-> atorvastatin-lactone-ether-glucuronide / G3 [periplasm]

261. Glucuronate transport in via proton symport atorvastatin-lactone-ether-glucuronide / G3, periplasmatic (ATVLACGLUCt2pp)
   atorvastatin-lactone-ether-glucuronide / G3 [periplasm] + H+ [periplasm] -> atorvastatin-lactone-ether-glucuronide / G3 [cytosol] + H+ [cytosol]

262. beta-glucuronidase reaction product export atorvastatin-lactone, periplasmatic (ATVLACtepp)
   atorvastatin-lactone [cytosol] -> atorvastatin-lactone [periplasm]

263. atorvastatin-lactone diffusion extracellular to periplasm (ATVLACtex)
   atorvastatin-lactone [extracellular space] <-> atorvastatin-lactone [periplasm]

264. Bis-(P-Hydroxy-Phenyl)-Pyridyl-2-Methane Glucuronide diffusion extracellular to periplasm (BHPM_GLCtex)
   Bis-(P-Hydroxy-Phenyl)-Pyridyl-2-Methane Glucuronide [extracellular space] <-> Bis-(P-Hydroxy-Phenyl)-Pyridyl-2-Methane Glucuronide [periplasm]

265. Glucuronate transport in via proton symport Bis-(P-Hydroxy-Phenyl)-Pyridyl-2-Methane Glucuronide, periplasmatic (BHPM_GLCt2pp)
   Bis-(P-Hydroxy-Phenyl)-Pyridyl-2-Methane Glucuronide [periplasm] + H+ [periplasm] -> Bis-(P-Hydroxy-Phenyl)-Pyridyl-2-Methane Glucuronide [cytosol] + H+ [cytosol]

266. beta-glucuronidase reaction product export (Bis-(P-Hydroxyphenyl)-Pyridyl-2-Methane, periplasmatic (BHPMtepp)
   (Bis-(P-Hydroxyphenyl)-Pyridyl-2-Methane [cytosol] -> (Bis-(P-Hydroxyphenyl)-Pyridyl-2-Methane [periplasm]

267. (Bis-(P-Hydroxyphenyl)-Pyridyl-2-Methane diffusion extracellular to periplasm (BHPMtex)
   (Bis-(P-Hydroxyphenyl)-Pyridyl-2-Methane [extracellular space] <-> (Bis-(P-Hydroxyphenyl)-Pyridyl-2-Methane [periplasm]

268. beta-glucuronidase reaction product export BILR 355, periplasmatic (BILR_355tepp)
   BILR 355 [cytosol] -> BILR 355 [periplasm]

269. BILR 355 diffusion extracellular to periplasm (BILR_355tex)
   BILR 355 [extracellular space] <-> BILR 355 [periplasm]

270. BILR M10 diffusion extracellular to periplasm (BILR_M10tex)
   BILR M10 [extracellular space] <-> BILR M10 [periplasm]

271. Glucuronate transport in via proton symport BILR M10, periplasmatic (BILR_M10t2pp)
   BILR M10 [periplasm] + H+ [periplasm] -> BILR M10 [cytosol] + H+ [cytosol]

272. BILR M12 diffusion extracellular to periplasm (BILR_M12tex)
   BILR M12 [extracellular space] <-> BILR M12 [periplasm]

273. Glucuronate transport in via proton symport BILR M12, periplasmatic (BILR_M12t2pp)
   BILR M12 [periplasm] + H+ [periplasm] -> BILR M12 [cytosol] + H+ [cytosol]

274. beta-glucuronidase reaction product export BILR M14, periplasmatic (BILR_M14tepp)
   BILR M14 [cytosol] -> BILR M14 [periplasm]

275. BILR M14 diffusion extracellular to periplasm (BILR_M14tex)
   BILR M14 [extracellular space] <-> BILR M14 [periplasm]

276. BILR M15 diffusion extracellular to periplasm (BILR_M15tex)
   BILR M15 [extracellular space] <-> BILR M15 [periplasm]

277. Glucuronate transport in via proton symport BILR M15, periplasmatic (BILR_M15t2pp)
   BILR M15 [periplasm] + H+ [periplasm] -> BILR M15 [cytosol] + H+ [cytosol]

278. BILR M16 diffusion extracellular to periplasm (BILR_M16tex)
   BILR M16 [extracellular space] <-> BILR M16 [periplasm]

279. Glucuronate transport in via proton symport BILR M16, periplasmatic (BILR_M16t2pp)
   BILR M16 [periplasm] + H+ [periplasm] -> BILR M16 [cytosol] + H+ [cytosol]

280. beta-glucuronidase reaction product export BILR M7, periplasmatic (BILR_M7tepp)
   BILR M7 [cytosol] -> BILR M7 [periplasm]

281. BILR M7 diffusion extracellular to periplasm (BILR_M7tex)
   BILR M7 [extracellular space] <-> BILR M7 [periplasm]

282. Bosentan Glucuronide diffusion extracellular to periplasm (BSN_GLCtex)
   Bosentan Glucuronide [extracellular space] <-> Bosentan Glucuronide [periplasm]

283. Glucuronate transport in via proton symport Bosentan Glucuronide, periplasmatic (BSN_GLCt2pp)
   Bosentan Glucuronide [periplasm] + H+ [periplasm] -> Bosentan Glucuronide [cytosol] + H+ [cytosol]

284. beta-glucuronidase reaction product export Bosentan, periplasmatic (BSNtepp)
   Bosentan [cytosol] -> Bosentan [periplasm]

285. Bosentan diffusion extracellular to periplasm (BSNtex)
   Bosentan [extracellular space] <-> Bosentan [periplasm]

286. Biotin diffusion extracellular to periplasm (BTNtex)
   Biotin [extracellular space] <-> Biotin [periplasm]

287. Biotin uptake via permease (reversible), periplasmatic (BTNT5rpp)
   Biotin [periplasm] <-> Biotin [cytosol]

288. butanesulfonate diffusion extracellular to periplasm (BUTSO3tex)
   butanesulfonate [extracellular space] <-> butanesulfonate [periplasm]

289. butanesulfonate transport via ABC system, periplasmatic (BUTSO3abcpp)
   ATP [cytosol] + butanesulfonate [periplasm] + H2O [cytosol] -> ADP [cytosol] + butanesulfonate [cytosol] + H+ [cytosol] + phosphate [cytosol]

290. butyrate diffusion extracellular to periplasm (BUTtex)
   Butyrate [extracellular space] <-> Butyrate [periplasm]

291. Butyrate Transport via Proton Symport, Reversible, periplasmatic (BUTt2rpp)
   Butyrate [periplasm] + H+ [periplasm] <-> Butyrate [cytosol] + H+ [cytosol]

292. Benzamide transport via proton symport, periplasm (BZAMt2rpp)
   Benzamide [periplasm] + H+ [periplasm] <-> Benzamide [cytosol] + H+ [cytosol]

293. Benzoic Acid Glucuronide diffusion extracellular to periplasm (BZ_GLCtex)
   Benzoic Acid Glucuronide [extracellular space] <-> Benzoic Acid Glucuronide [periplasm]

294. Glucuronate transport in via proton symport Benzoic Acid Glucuronide, periplasmatic (BZ_GLCt2pp)
   Benzoic Acid Glucuronide [periplasm] + H+ [periplasm] -> Benzoic Acid Glucuronide [cytosol] + H+ [cytosol]

295. beta-glucuronidase reaction product export Benzoate, periplasmatic (BZtepp)
   benzoate [cytosol] -> benzoate [periplasm]

296. benzoate diffusion extracellular to periplasm (BZtex)
   benzoate [extracellular space] <-> benzoate [periplasm]

297. chenodeoxycholate diffusion extracellular to periplasm (C02528tex)
   chenodeoxycholate [extracellular space] <-> chenodeoxycholate [periplasm]

298. Bile acid transport, chenodeoxycholate, periplasmatic (BIACt2pp)
   chenodeoxycholate [periplasm] + H+ [periplasm] <-> chenodeoxycholate [cytosol] + H+ [cytosol]

299. calcium(2+) diffusion extracellular to periplasm (CA2tex), EC 3.6.3.8
   calcium(2+) [extracellular space] <-> calcium(2+) [periplasm]

300. Calcium transport via proton antiport, irreversible, periplasmatic (CAt4ipp)
   calcium(2+) [periplasm] + H+ [cytosol] -> calcium(2+) [cytosol] + H+ [periplasm]

301. S-carboxy ibuprofen glucuronide diffusion extracellular to periplasm (CARIBUPGLU_Stex)
   S-carboxy ibuprofen glucuronide [extracellular space] <-> S-carboxy ibuprofen glucuronide [periplasm]

302. Glucuronate transport in via proton symport (in),S-carboxy ibuprofen glucuronide, periplasmatic (CARIBUPGLU_St2pp)
   S-carboxy ibuprofen glucuronide [periplasm] + H+ [periplasm] -> S-carboxy ibuprofen glucuronide [cytosol] + H+ [cytosol]

303. beta-glucuronidase reaction product export,S-carboxy ibuprofen, periplasmatic (CARIBUP_Stepp)
   S-carboxy ibuprofen [cytosol] -> S-carboxy ibuprofen [periplasm]

304. S-carboxy ibuprofen diffusion extracellular to periplasm (CARIBUP_Stex)
   S-carboxy ibuprofen [extracellular space] <-> S-carboxy ibuprofen [periplasm]

305. Cob(I)alamin diffusion extracellular to periplasm (CBL1tex)
   Cob(I)alamin [extracellular space] <-> Cob(I)alamin [periplasm]

306. Cob(1)alamin transport via ABC system, periplasmatic (CBL1abcpp), EC 3.6.3.33
   ATP [cytosol] + Cob(I)alamin [periplasm] + H2O [cytosol] -> ADP [cytosol] + Cob(I)alamin [cytosol] + H+ [cytosol] + phosphate [cytosol]

307. Cobalamin secretion, periplasmatic (CBl1tepp)
   Cob(I)alamin [cytosol] -> Cob(I)alamin [periplasm]

308. Cob(II)alamin diffusion extracellular to periplasm (CBL2tex)
   Cob(II)alamin [extracellular space] <-> Cob(II)alamin [periplasm]

309. Cob(II)alamin transport via ABC system, periplasmatic (CBL2abcpp)
   ATP [cytosol] + Cob(II)alamin [periplasm] + H2O [cytosol] -> ADP [cytosol] + Cob(II)alamin [cytosol] + H+ [cytosol] + phosphate [cytosol]

310. Carbamazepine Glucuronide diffusion extracellular to periplasm (CBZ_GLCtex)
   Carbamazepine Glucuronide [extracellular space] <-> Carbamazepine Glucuronide [periplasm]

311. Glucuronate transport in via proton symport Carbamazepine Glucuronide, periplasmatic (CBZ_GLCt2pp)
   Carbamazepine Glucuronide [periplasm] + H+ [periplasm] -> Carbamazepine Glucuronide [cytosol] + H+ [cytosol]

312. beta-glucuronidase reaction product export Carbamazepine, periplasmatic (CBZtepp)
   Carbamazepine [cytosol] -> Carbamazepine [periplasm]

313. Carbamazepine diffusion extracellular to periplasm (CBZtex)
   Carbamazepine [extracellular space] <-> Carbamazepine [periplasm]

314. cadmium transport out via ABC system, periplasmatic (CD2abc1pp)
   ATP [cytosol] + Cadmium [cytosol] + H2O [cytosol] -> ADP [cytosol] + Cadmium [periplasm] + H+ [cytosol] + phosphate [cytosol]

315. Cadmium diffusion extracellular to periplasm (CD2tex)
   Cadmium [extracellular space] <-> Cadmium [periplasm]

316. CD6168 Glucuronide diffusion extracellular to periplasm (CD6168_GLCtex)
   CD6168 Glucuronide [extracellular space] <-> CD6168 Glucuronide [periplasm]

317. Glucuronate transport in via proton symport CD6168 Glucuronide, periplasmatic (CD6168_GLCt2pp)
   CD6168 Glucuronide [periplasm] + H+ [periplasm] -> CD6168 Glucuronide [cytosol] + H+ [cytosol]

318. beta-glucuronidase reaction product export CD6168, periplasmatic (CD6168tepp)
   CD6168 [cytosol] -> CD6168 [periplasm]

319. CD6168 diffusion extracellular to periplasm (CD6168tex)
   CD6168 [extracellular space] <-> CD6168 [periplasm]

320. cellobiose diffusion extracellular to periplasm (CELLBtex)
   cellobiose [extracellular space] <-> cellobiose [periplasm]

321. cellobiose transport via PEPPyr PTS, periplasmatic (CELBptspp)
   cellobiose [periplasm] + Phosphoenolpyruvate [cytosol] -> 6-Phospho-beta-D-glucosyl-(1,4)-D-glucose [cytosol] + Pyruvate [cytosol]

322. L-cysteinylglycine diffusion extracellular to periplasm (CGLYtex)
   L-cysteinylglycine [extracellular space] <-> L-cysteinylglycine [periplasm]

323. L-cysteinylglycine transport via ABC system, periplasmatic (CGLYabcpp)
   ATP [cytosol] + L-cysteinylglycine [periplasm] + H2O [cytosol] -> ADP [cytosol] + L-cysteinylglycine [cytosol] + H+ [cytosol] + phosphate [cytosol]

324. Chloramphenicol 3-Glucuronide diffusion extracellular to periplasm (CHLPHNCL_GLCtex)
   Chloramphenicol 3-Glucuronide [extracellular space] <-> Chloramphenicol 3-Glucuronide [periplasm]

325. Glucuronate transport in via proton symport Chloramphenicol 3-Glucuronide, periplasmatic (CHLPHNCL_GLCt2pp)
   Chloramphenicol 3-Glucuronide [periplasm] + H+ [periplasm] -> Chloramphenicol 3-Glucuronide [cytosol] + H+ [cytosol]

326. beta-glucuronidase reaction product export Chloramphenicol, periplasmatic (CHLPHNCLtepp)
   Chloramphenicol [cytosol] -> Chloramphenicol [periplasm]

327. Chloramphenicol diffusion extracellular to periplasm (CHLPHNCLtex)
   Chloramphenicol [extracellular space] <-> Chloramphenicol [periplasm]

328. Cholate diffusion extracellular to periplasm (CHOLATEtex)
   Cholate [extracellular space] <-> Cholate [periplasm]

329. Bile acid transport, cholate, periplasmatic (BIACt1pp)
   Cholate [periplasm] + H+ [periplasm] <-> Cholate [cytosol] + H+ [cytosol]

330. Choline diffusion extracellular to periplasm (CHOLtex)
   Choline [extracellular space] <-> Choline [periplasm]

331. choline transport via proton symport, reversible, periplasmatic (CHLt2rpp)
   Choline [periplasm] + H+ [periplasm] <-> Choline [cytosol] + H+ [cytosol]

332. Citrate diffusion extracellular to periplasm (CITtex)
   Citrate [extracellular space] <-> Citrate [periplasm]

333. Citrate transport via succinate antiport, periplasmatic (CITt7pp)
   Citrate [periplasm] + Succinate [cytosol] <-> Citrate [cytosol] + Succinate [periplasm]

334. succinate transport via proton symport (2 H), periplasmatic (SUCCt2_2pp)
   2 H+ [periplasm] + Succinate [periplasm] -> 2 H+ [cytosol] + Succinate [cytosol]

335. Succinate transport via diffusion, periplasmatic (SUCCtpp)
   Succinate [cytosol] <-> Succinate [periplasm]

336. Succintate transport via proton symport (3 H), periplasmatic (SUCCt2_3pp)
   3 H+ [periplasm] + Succinate [periplasm] -> 3 H+ [cytosol] + Succinate [cytosol]

337. Succinate diffusion extracellular to periplasm (SUCCtex)
   Succinate [extracellular space] <-> Succinate [periplasm]

338. iron (III) dicitrate transport via ABC system, periplasmatic (FEDCabcpp)
   ATP [cytosol] + 2 Citrate [periplasm] + Fe3+ [periplasm] + H2O [cytosol] -> ADP [cytosol] + 2 Citrate [cytosol] + Fe3+ [cytosol] + H+ [cytosol] + phosphate [cytosol]

339. Carboxycelecoxib Glucuronide diffusion extracellular to periplasm (CLCXB_C_GLCtex)
   Carboxycelecoxib Glucuronide [extracellular space] <-> Carboxycelecoxib Glucuronide [periplasm]

340. Glucuronate transport in via proton symport Carboxycelecoxib Glucuronide, periplasmatic (CLCXB_C_GLCt2pp)
   Carboxycelecoxib Glucuronide [periplasm] + H+ [periplasm] -> Carboxycelecoxib Glucuronide [cytosol] + H+ [cytosol]

341. beta-glucuronidase reaction product export Carboxycelecoxib, periplasmatic (CLCXB_Ctepp)
   Carboxycelecoxib [cytosol] -> Carboxycelecoxib [periplasm]

342. Carboxycelecoxib diffusion extracellular to periplasm (CLCXB_Ctex)
   Carboxycelecoxib [extracellular space] <-> Carboxycelecoxib [periplasm]

343. Celecoxib Glucuronide diffusion extracellular to periplasm (CLCXB_GLCtex)
   Celecoxib Glucuronide [extracellular space] <-> Celecoxib Glucuronide [periplasm]

344. Glucuronate transport in via proton symport Celecoxib Glucuronide, periplasmatic (CLCXB_GLCt2pp)
   Celecoxib Glucuronide [periplasm] + H+ [periplasm] -> Celecoxib Glucuronide [cytosol] + H+ [cytosol]

345. beta-glucuronidase reaction product export Celecoxib, periplasmatic (CLCXBtepp)
   Celecoxib [cytosol] -> Celecoxib [periplasm]

346. Celecoxib diffusion extracellular to periplasm (CLCXBtex)
   Celecoxib [extracellular space] <-> Celecoxib [periplasm]

347. beta-glucuronidase reaction product export Clopidogrel Carboxylic Acid, periplasmatic (CLOBI_Ctepp)
   Clopidogrel Carboxylic Acid [cytosol] -> Clopidogrel Carboxylic Acid [periplasm]

348. Clopidogrel Carboxylic Acid diffusion extracellular to periplasm (CLOBI_Ctex)
   Clopidogrel Carboxylic Acid [extracellular space] <-> Clopidogrel Carboxylic Acid [periplasm]

349. Clopidogrel Acyl-Beta-D-Glucuronide diffusion extracellular to periplasm (CLOBI_GLCtex)
   Clopidogrel Acyl-Beta-D-Glucuronide [extracellular space] <-> Clopidogrel Acyl-Beta-D-Glucuronide [periplasm]

350. Glucuronate transport in via proton symport Clopidogrel Acyl-Beta-D-Glucuronide, periplasmatic (CLOBI_GLCt2pp)
   Clopidogrel Acyl-Beta-D-Glucuronide [periplasm] + H+ [periplasm] -> Clopidogrel Acyl-Beta-D-Glucuronide [cytosol] + H+ [cytosol]

351. Chloride diffusion extracellular to periplasm (CLtex)
   Chloride [extracellular space] <-> Chloride [periplasm]

352. Major Facilitator(MFS) TCDB:2.A.1.14.6, periplasmatic (r2137pp)
   Chloride [periplasm] <-> Chloride [cytosol]

353. carbon dioxide diffusion extracellular to periplasm (CO2tex)
   CO2 [extracellular space] <-> CO2 [periplasm]

354. CO2 Transporter via Diffusion, periplasmatic (CO2tpp)
   CO2 [periplasm] <-> CO2 [cytosol]

355. Co2+ diffusion extracellular to periplasm (COBALT2tex)
   Co2+ [extracellular space] <-> Co2+ [periplasm]

356. cobalt transport in/out via permease (no H+), periplasmatic (COBALTt5pp)
   Co2+ [cytosol] <-> Co2+ [periplasm]

357. L-Carnitine diffusion extracellular to periplasm (CRNtex)
   L-Carnitine [extracellular space] <-> L-Carnitine [periplasm]

358. Carnitine/butyrobetaine antiporter, periplasmatic (CRNt7pp)
   L-Carnitine [periplasm] + gamma-butyrobetaine [cytosol] <-> L-Carnitine [cytosol] + gamma-butyrobetaine [periplasm]

359. gamma-butyrobetaine diffusion extracellular to periplasm (GBBTNtex)
   gamma-butyrobetaine [extracellular space] <-> gamma-butyrobetaine [periplasm]

360. beta-glucuronidase reaction product export cerivastatin-M1, periplasmatic (CRVSM1tepp)
   cerivastatin-M1 [cytosol] -> cerivastatin-M1 [periplasm]

361. cerivastatin-M1 diffusion extracellular to periplasm (CRVSM1tex)
   cerivastatin-M1 [extracellular space] <-> cerivastatin-M1 [periplasm]

362. beta-glucuronidase reaction product export cerivastatin-M23, periplasmatic (CRVSM23tepp)
   cerivastatin-M23 [cytosol] -> cerivastatin-M23 [periplasm]

363. cerivastatin-M23 diffusion extracellular to periplasm (CRVSM23tex)
   cerivastatin-M23 [extracellular space] <-> cerivastatin-M23 [periplasm]

364. cytosine diffusion extracellular to periplasm (CSNtex)
   cytosine [extracellular space] <-> cytosine [periplasm]

365. cytosine transport in via proton symport, periplasmatic (CSNt2pp)
   cytosine [periplasm] + H+ [periplasm] -> cytosine [cytosol] + H+ [cytosol]

366. crotonobetaine diffusion extracellular to periplasm (CTBTtex)
   crotonobetaine [extracellular space] <-> crotonobetaine [periplasm]

367. Crotonobetaine transport, periplasmatic (CTBTtpp)
   crotonobetaine [cytosol] -> crotonobetaine [periplasm]

368. Cu2+ diffusion extracellular to periplasm (CU2tex)
   Cu2+ [extracellular space] <-> Cu2+ [periplasm]

369. Copper transport via ABC system, periplasmatic (Cuabcpp)
   ATP [cytosol] + Cu2+ [periplasm] + H2O [cytosol] -> ADP [cytosol] + Cu2+ [cytosol] + H+ [cytosol] + phosphate [cytosol]